One subsystem of AGORA2 Escherichia coli KTE6, a genome-scale metabolic model of Escherichia coli KTE6, version 2.01: 1142 reactions (part 5 of 6).

- D-Mannitol [periplasm] + Phosphoenolpyruvate [cytosol] => D-Mannitol 1-phosphate [cytosol] + Pyruvate [cytosol]. mannitol transport via PEP:Pyr PTS, periplasmatic, no gene assigned.
- 3-(n-Morpholino)Propanesulfonic Acid [extracellular space] <=> 3-(n-Morpholino)Propanesulfonic Acid [periplasm]. 3-(n-Morpholino)Propanesulfonic Acid diffusion extracellular to periplasm, no gene assigned.
- ATP [cytosol] + H2O [cytosol] + 3-(n-Morpholino)Propanesulfonic Acid [periplasm] => ADP [cytosol] + H+ [cytosol] + 3-(n-Morpholino)Propanesulfonic Acid [cytosol] + phosphate [cytosol]. MOPS transport via ABC system, periplasmatic, no gene assigned.
- Menaquinone 7 [cytosol] => Menaquinone 7 [periplasm]. Menaquinone 7 secretion, periplasmatic, no gene assigned.
- Menaquinone 7 [extracellular space] <=> Menaquinone 7 [periplasm]. Menaquinone 7 diffusion extracellular to periplasm, no gene assigned.
- Morphine 3-Glucuronide [extracellular space] <=> Morphine 3-Glucuronide [periplasm]. Morphine 3-Glucuronide diffusion extracellular to periplasm, no gene assigned.
- H+ [periplasm] + Morphine 3-Glucuronide [periplasm] => H+ [cytosol] + Morphine 3-Glucuronide [cytosol]. Glucuronate transport in via proton symport Morphine 3-Glucuronide, periplasmatic, no gene assigned.
- Morphine 6-Glucuronide [extracellular space] <=> Morphine 6-Glucuronide [periplasm]. Morphine 6-Glucuronide diffusion extracellular to periplasm, no gene assigned.
- H+ [periplasm] + Morphine 6-Glucuronide [periplasm] => H+ [cytosol] + Morphine 6-Glucuronide [cytosol]. Glucuronate transport in via proton symport Morphine 6-Glucuronide, periplasmatic, no gene assigned.
- Morphine [cytosol] => Morphine [periplasm]. beta-glucuronidase reaction product export Morphine, periplasmatic, no gene assigned.
- Morphine [extracellular space] <=> Morphine [periplasm]. Morphine diffusion extracellular to periplasm, no gene assigned.
- methanesulfonate [extracellular space] <=> methanesulfonate [periplasm]. methanesulfonate diffusion extracellular to periplasm, no gene assigned.
- ATP [cytosol] + H2O [cytosol] + methanesulfonate [periplasm] => ADP [cytosol] + H+ [cytosol] + methanesulfonate [cytosol] + phosphate [cytosol]. methanesulfonate transport via ABC system (periplasm), periplasmatic, no gene assigned.
- 5-Methyltetrahydrofolate [cytosol] => 5-Methyltetrahydrofolate [periplasm]. Transport of Thf, Extracellular , periplasmatic, no gene assigned.
- Metronidazole Beta-D-Glucuronide [extracellular space] <=> Metronidazole Beta-D-Glucuronide [periplasm]. Metronidazole Beta-D-Glucuronide diffusion extracellular to periplasm, no gene assigned.
- H+ [periplasm] + Metronidazole Beta-D-Glucuronide [periplasm] => H+ [cytosol] + Metronidazole Beta-D-Glucuronide [cytosol]. Glucuronate transport in via proton symport Metronidazole Beta-D-Glucuronide, periplasmatic, no gene assigned.
- Metronidazole [cytosol] => Metronidazole [periplasm]. beta-glucuronidase reaction product export Metronidazole, periplasmatic, no gene assigned.
- Metronidazole [extracellular space] <=> Metronidazole [periplasm]. Metronidazole diffusion extracellular to periplasm, no gene assigned.
- Sodium [extracellular space] <=> Sodium [periplasm]. Sodium diffusion extracellular to periplasm, no gene assigned.
- H+ [cytosol] + Nicotinate [cytosol] <=> H+ [periplasm] + Nicotinate [periplasm]. Nicotinic acid transport by proton symport reversible, periplasmatic, no gene assigned.
- Nicotinate [extracellular space] <=> Nicotinate [periplasm]. Nicotinate diffusion extracellular to periplasm, no gene assigned.
- H+ [periplasm] + Sodium [cytosol] <=> H+ [cytosol] + Sodium [periplasm]. Sodium Proton Antiporter (H:Na Is 1:1), periplasmatic, no gene assigned.
- H+ [cytosol] + Nicotinamide [cytosol] <=> H+ [periplasm] + Nicotinamide [periplasm]. Nicotinamide transport by proton symport reversible, periplasmatic, no gene assigned.
- Nicotinamide [extracellular space] <=> Nicotinamide [periplasm]. Nicotinamide diffusion extracellular to periplasm, no gene assigned.
- Ammonium [periplasm] <=> Ammonium [cytosol]. Transport of Ammonium ion, periplasmatic, no gene assigned.
- Ammonium [extracellular space] <=> Ammonium [periplasm]. Ammonium diffusion extracellular to periplasm, no gene assigned.
- NMN [extracellular space] <=> NMN [periplasm]. NMN diffusion extracellular to periplasm, no gene assigned.
- NMN [periplasm] => NMN [cytosol]. NMN permease, periplasmatic, no gene assigned.
- Nitrite [extracellular space] <=> Nitrite [periplasm]. Nitrite diffusion extracellular to periplasm, no gene assigned.
- H+ [periplasm] + Nitrite [periplasm] => H+ [cytosol] + Nitrite [cytosol]. nitrite transport in via proton symport, irreversible, periplasmatic, no gene assigned.
- Nitrite [cytosol] + Nitrate [periplasm] => Nitrite [periplasm] + Nitrate [cytosol]. nitrate transport in via nitrite antiport, periplasmatic, no gene assigned.
- Nitrate [extracellular space] <=> Nitrate [periplasm]. Nitrate diffusion extracellular to periplasm, no gene assigned.
- ATP [cytosol] + H2O [cytosol] + Nitrate [periplasm] => ADP [cytosol] + H+ [cytosol] + Nitrate [cytosol] + phosphate [cytosol]. nitrate transport via ABC system, periplasmatic (EC 3.6.3.26), no gene assigned.
- H+ [periplasm] + Nitrate [periplasm] => H+ [cytosol] + Nitrate [cytosol]. nitrate transport in via proton symport, periplasmatic, no gene assigned.
- Nisoldipine (M5) Glucuronide [extracellular space] <=> Nisoldipine (M5) Glucuronide [periplasm]. Nisoldipine (M5) Glucuronide diffusion extracellular to periplasm, no gene assigned.
- H+ [periplasm] + Nisoldipine (M5) Glucuronide [periplasm] => H+ [cytosol] + Nisoldipine (M5) Glucuronide [cytosol]. Glucuronate transport in via proton symport Nisoldipine (M5) Glucuronide, periplasmatic, no gene assigned.
- Nisoldipine (M5) [cytosol] => Nisoldipine (M5) [periplasm]. beta-glucuronidase reaction product export Nisoldipine (M5), periplasmatic, no gene assigned.
- Nisoldipine (M5) [extracellular space] <=> Nisoldipine (M5) [periplasm]. Nisoldipine (M5) diffusion extracellular to periplasm, no gene assigned.
- Norverapamil Glucuronide [extracellular space] <=> Norverapamil Glucuronide [periplasm]. Norverapamil Glucuronide diffusion extracellular to periplasm, no gene assigned.
- H+ [periplasm] + Norverapamil Glucuronide [periplasm] => H+ [cytosol] + Norverapamil Glucuronide [cytosol]. Glucuronate transport in via proton symport Norverapamil Glucuronide, periplasmatic, no gene assigned.
- Norverapamil [extracellular space] <=> Norverapamil [periplasm]. Norverapamil diffusion extracellular to periplasm, no gene assigned.
- N-Hydroxylated Phenacetin Glucuronide [extracellular space] <=> N-Hydroxylated Phenacetin Glucuronide [periplasm]. N-Hydroxylated Phenacetin Glucuronide diffusion extracellular to periplasm, no gene assigned.
- N-Hydroxylated Phenacetin Glucuronide [periplasm] + H+ [periplasm] => N-Hydroxylated Phenacetin Glucuronide [cytosol] + H+ [cytosol]. Glucuronate transport in via proton symport N-Hydroxylated Phenacetin Glucuronide, periplasmatic, no gene assigned.
- N-Hydroxylated Phenacetin [cytosol] => N-Hydroxylated Phenacetin [periplasm]. beta-glucuronidase reaction product export N-Hydroxylated Phenacetin, periplasmatic, no gene assigned.
- N-Hydroxylated Phenacetin [extracellular space] <=> N-Hydroxylated Phenacetin [periplasm]. N-Hydroxylated Phenacetin diffusion extracellular to periplasm, no gene assigned.
- O2 [periplasm] => O2 [cytosol]. O2 transport in via diffusion, periplasmatic, no gene assigned.
- O2 [extracellular space] <=> O2 [periplasm]. O2 diffusion extracellular to periplasm, no gene assigned.
- octadecanoate (n-C18:0) [extracellular space] <=> octadecanoate (n-C18:0) [periplasm]. octadecanoate (n-C18:0) diffusion extracellular to periplasm, no gene assigned.
- H+ [periplasm] + octadecanoate (n-C18:0) [periplasm] => H+ [cytosol] + octadecanoate (n-C18:0) [cytosol]. Octadecanoate transport via proton symport, periplasmatic, no gene assigned.
- O-Desmethylepigalantamine Glucuronide [extracellular space] <=> O-Desmethylepigalantamine Glucuronide [periplasm]. O-Desmethylepigalantamine Glucuronide diffusion extracellular to periplasm, no gene assigned.
- H+ [periplasm] + O-Desmethylepigalantamine Glucuronide [periplasm] => H+ [cytosol] + O-Desmethylepigalantamine Glucuronide [cytosol]. Glucuronate transport in via proton symport O-Desmethylepigalantamine Glucuronide, periplasmatic, no gene assigned.
- O-Desmethylepigalantamine [cytosol] => O-Desmethylepigalantamine [periplasm]. beta-glucuronidase reaction product export O-Desmethylepigalantamine, periplasmatic, no gene assigned.
- O-Desmethylepigalantamine [extracellular space] <=> O-Desmethylepigalantamine [periplasm]. O-Desmethylepigalantamine diffusion extracellular to periplasm, no gene assigned.
- O-Desmethylgalantamine Glucuronide [extracellular space] <=> O-Desmethylgalantamine Glucuronide [periplasm]. O-Desmethylgalantamine Glucuronide diffusion extracellular to periplasm, no gene assigned.
- H+ [periplasm] + O-Desmethylgalantamine Glucuronide [periplasm] => H+ [cytosol] + O-Desmethylgalantamine Glucuronide [cytosol]. Glucuronate transport in via proton symport O-Desmethylgalantamine Glucuronide, periplasmatic, no gene assigned.
- O-Desmethylgalantamine [cytosol] => O-Desmethylgalantamine [periplasm]. beta-glucuronidase reaction product export O-Desmethylgalantamine, periplasmatic, no gene assigned.
- O-Desmethylgalantamine [extracellular space] <=> O-Desmethylgalantamine [periplasm]. O-Desmethylgalantamine diffusion extracellular to periplasm, no gene assigned.
- Etravarine Monohydroxylated Glucuronide (M7) [extracellular space] <=> Etravarine Monohydroxylated Glucuronide (M7) [periplasm]. Etravarine Monohydroxylated Glucuronide (M7) diffusion extracellular to periplasm, no gene assigned.
- H+ [periplasm] + Etravarine Monohydroxylated Glucuronide (M7) [periplasm] => H+ [cytosol] + Etravarine Monohydroxylated Glucuronide (M7) [cytosol]. Glucuronate transport in via proton symport Etravarine Monohydroxylated Glucuronide (M7), periplasmatic, no gene assigned.
- Etravarine Monohydroxylated (M1, M2, M3) [cytosol] => Etravarine Monohydroxylated (M1, M2, M3) [periplasm]. beta-glucuronidase reaction product export Etravarine Monohydroxylated (M1  M2  M3), periplasmatic, no gene assigned.
- Etravarine Monohydroxylated (M1, M2, M3) [extracellular space] <=> Etravarine Monohydroxylated (M1, M2, M3) [periplasm]. Etravarine Monohydroxylated (M1, M2, M3) diffusion extracellular to periplasm, no gene assigned.
- Phenobarbital O-Glucuronide [extracellular space] <=> Phenobarbital O-Glucuronide [periplasm]. Phenobarbital O-Glucuronide diffusion extracellular to periplasm, no gene assigned.
- H+ [periplasm] + Phenobarbital O-Glucuronide [periplasm] => H+ [cytosol] + Phenobarbital O-Glucuronide [cytosol]. Glucuronate transport in via proton symport Phenobarbital O-Glucuronide, periplasmatic, no gene assigned.
- P-Hydroxyphenobarbital [cytosol] => P-Hydroxyphenobarbital [periplasm]. beta-glucuronidase reaction product export P-Hydroxyphenobarbital, periplasmatic, no gene assigned.
- P-Hydroxyphenobarbital [extracellular space] <=> P-Hydroxyphenobarbital [periplasm]. P-Hydroxyphenobarbital diffusion extracellular to periplasm, no gene assigned.
- oxalate(2-) [cytosol] => oxalate(2-) [periplasm]. Oxalate secretion by diffusion, periplasmatic, no gene assigned.
- oxalate(2-) [extracellular space] <=> oxalate(2-) [periplasm]. oxalate(2-) diffusion extracellular to periplasm, no gene assigned.
- phenylacetate [extracellular space] <=> phenylacetate [periplasm]. phenylacetate diffusion extracellular to periplasm, no gene assigned.
- H+ [periplasm] + phenylacetate [periplasm] <=> H+ [cytosol] + phenylacetate [cytosol]. phenylacetate transport in via proton symporter, periplasmatic, no gene assigned.
- Lead [extracellular space] <=> Lead [periplasm]. Lead diffusion extracellular to periplasm, no gene assigned.
- ATP [cytosol] + H2O [cytosol] + Lead [cytosol] => ADP [cytosol] + H+ [cytosol] + Lead [periplasm] + phosphate [cytosol]. Lead (Pb+2) ABC transporter, periplasmatic, no gene assigned.
- p-Cresol [extracellular space] <=> p-Cresol [periplasm]. p-Cresol diffusion extracellular to periplasm, no gene assigned.
- H+ [periplasm] + p-Cresol [periplasm] <=> H+ [cytosol] + p-Cresol [cytosol]. p-cresol transport via proton symport, periplasmatic, no gene assigned.
- Protoheme [extracellular space] <=> Protoheme [periplasm]. Protoheme diffusion extracellular to periplasm, no gene assigned.
- ATP [cytosol] + H2O [cytosol] + Protoheme [periplasm] => ADP [cytosol] + H+ [cytosol] + Protoheme [cytosol] + phosphate [cytosol]. Heme transport via ABC system, periplasmatic, no gene assigned.
- L-phenylalanine [extracellular space] <=> L-phenylalanine [periplasm]. L-phenylalanine diffusion extracellular to periplasm, no gene assigned.
- H+ [periplasm] + L-phenylalanine [periplasm] => H+ [cytosol] + L-phenylalanine [cytosol]. L-phenylalanine transport via proton symport, periplasmatic, no gene assigned.
- L-phenylalanine [periplasm] <=> L-phenylalanine [cytosol]. Transport of L-Phenylalanine  via Diffusion, periplasmatic, no gene assigned.
- 3-(3-Hydroxyphenyl)Propionate Glucuronide [extracellular space] <=> 3-(3-Hydroxyphenyl)Propionate Glucuronide [periplasm]. 3-(3-Hydroxyphenyl)Propionate Glucuronide diffusion extracellular to periplasm, no gene assigned.
- H+ [periplasm] + 3-(3-Hydroxyphenyl)Propionate Glucuronide [periplasm] => H+ [cytosol] + 3-(3-Hydroxyphenyl)Propionate Glucuronide [cytosol]. Glucuronate transport in via proton symport 3-(3-Hydroxyphenyl)Propionate Glucuronide, periplasmatic, no gene assigned.
- p-hydroxyphenylpropionic acid [cytosol] => p-hydroxyphenylpropionic acid [periplasm]. beta-glucuronidase reaction product export 3-(3-hydroxyphenyl)propionate, periplasmatic, no gene assigned.
- p-hydroxyphenylpropionic acid [extracellular space] <=> p-hydroxyphenylpropionic acid [periplasm]. p-hydroxyphenylpropionic acid diffusion extracellular to periplasm, no gene assigned.
- Phenacetin Glucuronide [extracellular space] <=> Phenacetin Glucuronide [periplasm]. Phenacetin Glucuronide diffusion extracellular to periplasm, no gene assigned.
- H+ [periplasm] + Phenacetin Glucuronide [periplasm] => H+ [cytosol] + Phenacetin Glucuronide [cytosol]. Glucuronate transport in via proton symport Phenacetin Glucuronide, periplasmatic, no gene assigned.
- Pimelate [extracellular space] <=> Pimelate [periplasm]. Pimelate diffusion extracellular to periplasm, no gene assigned.
- Pimelate [periplasm] <=> Pimelate [cytosol]. pimelate transport via diffusion, reversible, periplasmatic, no gene assigned.
- ATP [cytosol] + H2O [cytosol] + phosphate [periplasm] => ADP [cytosol] + H+ [cytosol] + 2 phosphate [cytosol]. phosphate transport via ABC system, periplasmatic, no gene assigned.
- H+ [periplasm] + phosphate [periplasm] => H+ [cytosol] + phosphate [cytosol]. PIt6b irreversible, periplasmatic, no gene assigned.
- 3 Sodium [periplasm] + phosphate [periplasm] => 3 Sodium [cytosol] + phosphate [cytosol]. PIt7ir, periplasmatic, no gene assigned.
- phosphate [extracellular space] <=> phosphate [periplasm]. hydrogenphosphate diffusion extracellular to periplasm, no gene assigned.
- (R)-Pantothenate [extracellular space] <=> (R)-Pantothenate [periplasm]. (R)-Pantothenate diffusion extracellular to periplasm, no gene assigned.
- Sodium [periplasm] + (R)-Pantothenate [periplasm] => Sodium [cytosol] + (R)-Pantothenate [cytosol]. Pantothenate sodium symporter, periplasmatic, no gene assigned.
- H+ [cytosol] + Propionate [cytosol] <=> H+ [periplasm] + Propionate [periplasm]. Propionate transport via proton symport reversible, periplasmatic, no gene assigned.
- Propionate [extracellular space] <=> Propionate [periplasm]. propionate diffusion extracellular to periplasm, no gene assigned.
- Diphosphate [cytosol] => Diphosphate [periplasm]. Diphosphate exporter, periplasmatic, no gene assigned.
- Diphosphate [extracellular space] <=> Diphosphate [periplasm]. Diphosphate diffusion extracellular to periplasm, no gene assigned.
- Phenylpropanoate [extracellular space] <=> Phenylpropanoate [periplasm]. Phenylpropanoate diffusion extracellular to periplasm, no gene assigned.
- H+ [periplasm] + Phenylpropanoate [periplasm] <=> H+ [cytosol] + Phenylpropanoate [cytosol]. 3-phenylpropionate transport via proton symport, reversible, periplasmatic, no gene assigned.
- Probenecid Acyl Beta-D-Glucuronide [extracellular space] <=> Probenecid Acyl Beta-D-Glucuronide [periplasm]. Probenecid Acyl Beta-D-Glucuronide diffusion extracellular to periplasm, no gene assigned.
- H+ [periplasm] + Probenecid Acyl Beta-D-Glucuronide [periplasm] => H+ [cytosol] + Probenecid Acyl Beta-D-Glucuronide [cytosol]. Glucuronate transport in via proton symport Probenecid Acyl Beta-D-Glucuronide, periplasmatic, no gene assigned.
- Probenecid [cytosol] => Probenecid [periplasm]. beta-glucuronidase reaction product export Probenecid, periplasmatic, no gene assigned.
- Probenecid [extracellular space] <=> Probenecid [periplasm]. Probenecid diffusion extracellular to periplasm, no gene assigned.
- Prontosil Glucuronide [extracellular space] <=> Prontosil Glucuronide [periplasm]. Prontosil Glucuronide diffusion extracellular to periplasm, no gene assigned.
- H+ [periplasm] + Prontosil Glucuronide [periplasm] => H+ [cytosol] + Prontosil Glucuronide [cytosol]. Glucuronate transport in via proton symport Prontosil Glucuronide, periplasmatic, no gene assigned.
- Prontosil [cytosol] => Prontosil [periplasm]. beta-glucuronidase reaction product export Prontosil, periplasmatic, no gene assigned.
- Prontosil [extracellular space] <=> Prontosil [periplasm]. Prontosil diffusion extracellular to periplasm, no gene assigned.
- Propranolol Glucuronide [extracellular space] <=> Propranolol Glucuronide [periplasm]. Propranolol Glucuronide diffusion extracellular to periplasm, no gene assigned.
- H+ [periplasm] + Propranolol Glucuronide [periplasm] => H+ [cytosol] + Propranolol Glucuronide [cytosol]. Glucuronate transport in via proton symport Propranolol Glucuronide, periplasmatic, no gene assigned.
- Propranolol [cytosol] => Propranolol [periplasm]. beta-glucuronidase reaction product export Propranolol, periplasmatic, no gene assigned.
- Propranolol [extracellular space] <=> Propranolol [periplasm]. Propranolol diffusion extracellular to periplasm, no gene assigned.
- L-proline [extracellular space] <=> L-proline [periplasm]. L-proline diffusion extracellular to periplasm, no gene assigned.
- L-proline [periplasm] <=> L-proline [cytosol]. Transport of Proline via Pat4, periplasmatic, no gene assigned.
- ATP [cytosol] + H2O [cytosol] + L-proline [periplasm] => ADP [cytosol] + H+ [cytosol] + phosphate [cytosol] + L-proline [cytosol]. L-proline transport via ABC system, periplasmatic, no gene assigned.
- H+ [periplasm] + L-proline [periplasm] => H+ [cytosol] + L-proline [cytosol]. L proline transport in via proton symport, periplasmatic, no gene assigned.
- Sodium [periplasm] + L-proline [periplasm] => Sodium [cytosol] + L-proline [cytosol]. Na+/Proline-L Symporter, periplasmatic, no gene assigned.
- Paroxetine Mii Glucuronide [extracellular space] <=> Paroxetine Mii Glucuronide [periplasm]. Paroxetine Mii Glucuronide diffusion extracellular to periplasm, no gene assigned.
- H+ [periplasm] + Paroxetine Mii Glucuronide [periplasm] => H+ [cytosol] + Paroxetine Mii Glucuronide [cytosol]. Glucuronate transport in via proton symport Paroxetine Mii Glucuronide, periplasmatic, no gene assigned.
- Paroxetine Mii [cytosol] => Paroxetine Mii [periplasm]. beta-glucuronidase reaction product export Paroxetine Mii, periplasmatic, no gene assigned.
- Paroxetine Mii [extracellular space] <=> Paroxetine Mii [periplasm]. Paroxetine Mii diffusion extracellular to periplasm, no gene assigned.
- Paroxetine Mi Glucuronide [extracellular space] <=> Paroxetine Mi Glucuronide [periplasm]. Paroxetine Mi Glucuronide diffusion extracellular to periplasm, no gene assigned.
- H+ [periplasm] + Paroxetine Mi Glucuronide [periplasm] => H+ [cytosol] + Paroxetine Mi Glucuronide [cytosol]. Glucuronate transport in via proton symport Paroxetine Mi Glucuronide, periplasmatic, no gene assigned.
- Paroxetine Mi [cytosol] => Paroxetine Mi [periplasm]. beta-glucuronidase reaction product export Paroxetine Mi, periplasmatic, no gene assigned.
- Paroxetine Mi [extracellular space] <=> Paroxetine Mi [periplasm]. Paroxetine Mi diffusion extracellular to periplasm, no gene assigned.
- pitavastatin-glucuronide [extracellular space] <=> pitavastatin-glucuronide [periplasm]. pitavastatin-glucuronide diffusion extracellular to periplasm, no gene assigned.
- H+ [periplasm] + pitavastatin-glucuronide [periplasm] => H+ [cytosol] + pitavastatin-glucuronide [cytosol]. Glucuronate transport in via proton symport pitavastatin-glucuronide, periplasmatic, no gene assigned.
- pitavastatin [cytosol] => pitavastatin [periplasm]. beta-glucuronidase reaction product export pitavastatin, periplasmatic, no gene assigned.
- pitavastatin [extracellular space] <=> pitavastatin [periplasm]. pitavastatin diffusion extracellular to periplasm, no gene assigned.
- pravastatin glucuronide [extracellular space] <=> pravastatin glucuronide [periplasm]. pravastatin glucuronide diffusion extracellular to periplasm, no gene assigned.
- H+ [periplasm] + pravastatin glucuronide [periplasm] => H+ [cytosol] + pravastatin glucuronide [cytosol]. Glucuronate transport in via proton symport pravastatin glucuronide, periplasmatic, no gene assigned.
- pravastatin [cytosol] => pravastatin [periplasm]. beta-glucuronidase reaction product export pravastatin, periplasmatic, no gene assigned.
- pravastatin [extracellular space] <=> pravastatin [periplasm]. pravastatin diffusion extracellular to periplasm, no gene assigned.
- Pyridoxamine [extracellular space] <=> Pyridoxamine [periplasm]. Pyridoxamine diffusion extracellular to periplasm, no gene assigned.
- ATP [cytosol] + H2O [cytosol] + Pyridoxamine [periplasm] => ADP [cytosol] + H+ [cytosol] + phosphate [cytosol] + Pyridoxamine [cytosol]. Pyridoxamine transport via ECF transporter, periplasmatic, no gene assigned.
- Pyridoxine [extracellular space] <=> Pyridoxine [periplasm]. Pyridoxine diffusion extracellular to periplasm, no gene assigned.
- ATP [cytosol] + H2O [cytosol] + Pyridoxine [periplasm] => ADP [cytosol] + H+ [cytosol] + phosphate [cytosol] + Pyridoxine [cytosol]. Pyridoxine transport via ECF transporter, periplasmatic, no gene assigned.
- Pyridoxal [extracellular space] <=> Pyridoxal [periplasm]. Pyridoxal diffusion extracellular to periplasm, no gene assigned.
- ATP [cytosol] + H2O [cytosol] + Pyridoxal [periplasm] => ADP [cytosol] + H+ [cytosol] + phosphate [cytosol] + Pyridoxal [cytosol]. Pyridoxal transport via ECF transporter, periplasmatic, no gene assigned.
- Lactam N-Glucuronide Of R406 [extracellular space] <=> Lactam N-Glucuronide Of R406 [periplasm]. Lactam N-Glucuronide Of R406 diffusion extracellular to periplasm, no gene assigned.
- H+ [periplasm] + Lactam N-Glucuronide Of R406 [periplasm] => H+ [cytosol] + Lactam N-Glucuronide Of R406 [cytosol]. Glucuronate transport in via proton symport Lactam N-Glucuronide Of R406, periplasmatic, no gene assigned.
- R406 [cytosol] => R406 [periplasm]. beta-glucuronidase reaction product export R406, periplasmatic, no gene assigned.
- R406 [extracellular space] <=> R406 [periplasm]. R406 diffusion extracellular to periplasm, no gene assigned.
- Glucuronide R529 [extracellular space] <=> Glucuronide R529 [periplasm]. Glucuronide R529 diffusion extracellular to periplasm, no gene assigned.
- H+ [periplasm] + Glucuronide R529 [periplasm] => H+ [cytosol] + Glucuronide R529 [cytosol]. Glucuronate transport in via proton symport Glucuronide R529, periplasmatic, no gene assigned.
- R529 [cytosol] => R529 [periplasm]. beta-glucuronidase reaction product export R529, periplasmatic, no gene assigned.
- R529 [extracellular space] <=> R529 [periplasm]. R529 diffusion extracellular to periplasm, no gene assigned.
- R788 (Fostamatinib) [extracellular space] <=> R788 (Fostamatinib) [periplasm]. R788 (Fostamatinib) diffusion extracellular to periplasm, no gene assigned.
- regorafenib-N-ß-glucuronide [extracellular space] <=> regorafenib-N-ß-glucuronide [periplasm]. regorafenib-N-?î?Ö-glucuronide diffusion extracellular to periplasm, no gene assigned.
- H+ [periplasm] + regorafenib-N-ß-glucuronide [periplasm] => H+ [cytosol] + regorafenib-N-ß-glucuronide [cytosol]. Glucuronate transport in via proton symport regorafenib-glucuronide, periplasmatic, no gene assigned.
- Regorafenib [cytosol] => Regorafenib [periplasm]. beta-glucuronidase reaction product export regorafenib, periplasmatic, no gene assigned.
- Regorafenib [extracellular space] <=> Regorafenib [periplasm]. Regorafenib diffusion extracellular to periplasm, no gene assigned.
- Repaglinide Acyl-Beta-D-Glucuronide [extracellular space] <=> Repaglinide Acyl-Beta-D-Glucuronide [periplasm]. Repaglinide Acyl-Beta-D-Glucuronide diffusion extracellular to periplasm, no gene assigned.
- H+ [periplasm] + Repaglinide Acyl-Beta-D-Glucuronide [periplasm] => H+ [cytosol] + Repaglinide Acyl-Beta-D-Glucuronide [cytosol]. Glucuronate transport in via proton symport Repaglinide Acyl-Beta-D-Glucuronide, periplasmatic, no gene assigned.
- Repaglinide [cytosol] => Repaglinide [periplasm]. beta-glucuronidase reaction product export Repaglinide, periplasmatic, no gene assigned.
- Repaglinide [extracellular space] <=> Repaglinide [periplasm]. Repaglinide diffusion extracellular to periplasm, no gene assigned.
- Riboflavin [extracellular space] <=> Riboflavin [periplasm]. Riboflavin diffusion extracellular to periplasm, no gene assigned.
- H+ [periplasm] + Riboflavin [periplasm] <=> H+ [cytosol] + Riboflavin [cytosol]. riboflavin transport in via proton symport reversible, periplasmatic, no gene assigned.
- D-ribose [extracellular space] <=> D-ribose [periplasm]. D-ribose diffusion extracellular to periplasm, no gene assigned.
- ATP [cytosol] + H2O [cytosol] + D-ribose [periplasm] => ADP [cytosol] + H+ [cytosol] + phosphate [cytosol] + D-ribose [cytosol]. D-ribose transport via ABC system, periplasmatic (EC 3.6.3.17), no gene assigned.
- ATP [cytosol] + H2O [cytosol] + D-ribose [cytosol] => ADP [cytosol] + H+ [cytosol] + phosphate [cytosol] + D-ribose [periplasm]. D-ribose transport out via ABC system, periplasmatic, no gene assigned.
- L-Rhamnose [extracellular space] <=> L-Rhamnose [periplasm]. L-Rhamnose diffusion extracellular to periplasm, no gene assigned.
- H+ [periplasm] + L-Rhamnose [periplasm] <=> H+ [cytosol] + L-Rhamnose [cytosol]. L-rhamnose transport via proton symport, periplasmatic, no gene assigned.
- SKF 104557 Carbamyl Glucuronide [extracellular space] <=> SKF 104557 Carbamyl Glucuronide [periplasm]. SKF 104557 Carbamyl Glucuronide diffusion extracellular to periplasm, no gene assigned.
- H+ [periplasm] + SKF 104557 Carbamyl Glucuronide [periplasm] => H+ [cytosol] + SKF 104557 Carbamyl Glucuronide [cytosol]. Glucuronate transport in via proton symport SKF 104557 Carbamyl Glucuronide, periplasmatic, no gene assigned.
- SKF 104557 (N-Despropyl Ropinirole) [cytosol] => SKF 104557 (N-Despropyl Ropinirole) [periplasm]. beta-glucuronidase reaction product export SKF 104557  (N-Despropyl Ropinirole), periplasmatic, no gene assigned.
- SKF 104557 (N-Despropyl Ropinirole) [extracellular space] <=> SKF 104557 (N-Despropyl Ropinirole) [periplasm]. SKF 104557  (N-Despropyl Ropinirole) diffusion extracellular to periplasm, no gene assigned.
- SKF 96990 Glucuronide [extracellular space] <=> SKF 96990 Glucuronide [periplasm]. SKF 96990 Glucuronide diffusion extracellular to periplasm, no gene assigned.
- H+ [periplasm] + SKF 96990 Glucuronide [periplasm] => H+ [cytosol] + SKF 96990 Glucuronide [cytosol]. Glucuronate transport in via proton symport SKF 96990 Glucuronide, periplasmatic, no gene assigned.
- SKF 96990 [cytosol] => SKF 96990 [periplasm]. beta-glucuronidase reaction product export SKF 96990, periplasmatic, no gene assigned.
- SKF 96990 [extracellular space] <=> SKF 96990 [periplasm]. SKF 96990 diffusion extracellular to periplasm, no gene assigned.
- SKF 89124 Glucuronide [extracellular space] <=> SKF 89124 Glucuronide [periplasm]. SKF 89124 Glucuronide diffusion extracellular to periplasm, no gene assigned.
- H+ [periplasm] + SKF 89124 Glucuronide [periplasm] => H+ [cytosol] + SKF 89124 Glucuronide [cytosol]. Glucuronate transport in via proton symport SKF 89124 Glucuronide, periplasmatic, no gene assigned.
- Hydroxy Ropinirole [cytosol] => Hydroxy Ropinirole [periplasm]. beta-glucuronidase reaction product export Hydroxy Ropinirole, periplasmatic, no gene assigned.
- Hydroxy Ropinirole [extracellular space] <=> Hydroxy Ropinirole [periplasm]. Hydroxy Ropinirole diffusion extracellular to periplasm, no gene assigned.
- rosuvastatin-glucuronide [extracellular space] <=> rosuvastatin-glucuronide [periplasm]. rosuvastatin-glucuronide diffusion extracellular to periplasm, no gene assigned.
- H+ [periplasm] + rosuvastatin-glucuronide [periplasm] => H+ [cytosol] + rosuvastatin-glucuronide [cytosol]. Glucuronate transport in via proton symport rosuvastatin-glucuronide, periplasmatic, no gene assigned.
- rosuvastatin [cytosol] => rosuvastatin [periplasm]. beta-glucuronidase reaction product export rosuvastatin, periplasmatic, no gene assigned.
- rosuvastatin [extracellular space] <=> rosuvastatin [periplasm]. rosuvastatin diffusion extracellular to periplasm, no gene assigned.
- R-6-Hydroxywarfarin Glucuronate [extracellular space] <=> R-6-Hydroxywarfarin Glucuronate [periplasm]. R-6-Hydroxywarfarin Glucuronate diffusion extracellular to periplasm, no gene assigned.
- R-6-Hydroxywarfarin Glucuronate [periplasm] + H+ [periplasm] => R-6-Hydroxywarfarin Glucuronate [cytosol] + H+ [cytosol]. Glucuronate transport in via proton symport R-6-Hydroxywarfarin Glucuronate, periplasmatic, no gene assigned.
- R-6-Hydroxywarfarin [cytosol] => R-6-Hydroxywarfarin [periplasm]. beta-glucuronidase reaction product export R-6-Hydroxywarfarin, periplasmatic, no gene assigned.
- R-6-Hydroxywarfarin [extracellular space] <=> R-6-Hydroxywarfarin [periplasm]. R-6-Hydroxywarfarin diffusion extracellular to periplasm, no gene assigned.
- R-7-Hydroxy Warfarin Glucuronate [extracellular space] <=> R-7-Hydroxy Warfarin Glucuronate [periplasm]. R-7-Hydroxy Warfarin Glucuronate diffusion extracellular to periplasm, no gene assigned.
- R-7-Hydroxy Warfarin Glucuronate [periplasm] + H+ [periplasm] => R-7-Hydroxy Warfarin Glucuronate [cytosol] + H+ [cytosol]. Glucuronate transport in via proton symport R-7-Hydroxy Warfarin Glucuronate, periplasmatic, no gene assigned.
- R-7-Hydroxywarfarin [cytosol] => R-7-Hydroxywarfarin [periplasm]. beta-glucuronidase reaction product export R-7-Hydroxywarfarin, periplasmatic, no gene assigned.
- R-7-Hydroxywarfarin [extracellular space] <=> R-7-Hydroxywarfarin [periplasm]. R-7-Hydroxywarfarin diffusion extracellular to periplasm, no gene assigned.
- R-8-Hydroxywarfarin Glucuronate [extracellular space] <=> R-8-Hydroxywarfarin Glucuronate [periplasm]. R-8-Hydroxywarfarin Glucuronate diffusion extracellular to periplasm, no gene assigned.
- R-8-Hydroxywarfarin Glucuronate [periplasm] + H+ [periplasm] => R-8-Hydroxywarfarin Glucuronate [cytosol] + H+ [cytosol]. Glucuronate transport in via proton symport R-8-Hydroxywarfarin Glucuronate, periplasmatic, no gene assigned.
- R-8-Hydroxywarfarin [cytosol] => R-8-Hydroxywarfarin [periplasm]. beta-glucuronidase reaction product export R-8-Hydroxywarfarin, periplasmatic, no gene assigned.
- R-8-Hydroxywarfarin [extracellular space] <=> R-8-Hydroxywarfarin [periplasm]. R-8-Hydroxywarfarin diffusion extracellular to periplasm, no gene assigned.
- Salicin [extracellular space] <=> Salicin [periplasm]. Salicin diffusion extracellular to periplasm, no gene assigned.
- Phosphoenolpyruvate [cytosol] + Salicin [periplasm] => Pyruvate [cytosol] + Salicin 6-phosphate [cytosol]. salicin transport via PEP:Pyr PTS, periplasmatic, no gene assigned.
- D-glucitol [extracellular space] <=> D-glucitol [periplasm]. D-glucitol diffusion extracellular to periplasm, no gene assigned.
- Phosphoenolpyruvate [cytosol] + D-glucitol [periplasm] => Pyruvate [cytosol] + D-Sorbitol 6-phosphate [cytosol]. D sorbitol transport via PEPPyr PTS, periplasmatic, no gene assigned.
- Sb-611855 (Intermediate Of M3) [cytosol] => Sb-611855 (Intermediate Of M3) [periplasm]. beta-glucuronidase reaction product export Sb-611855 (Intermediate Of M3), periplasmatic, no gene assigned.
- Sb-611855 (Intermediate Of M3) [extracellular space] <=> Sb-611855 (Intermediate Of M3) [periplasm]. Sb-611855 (Intermediate Of M3) diffusion extracellular to periplasm, no gene assigned.
- Sb_Y (Intermediate Of M4) [cytosol] => Sb_Y (Intermediate Of M4) [periplasm]. beta-glucuronidase reaction product export Sb_Y (Intermediate Of M4), periplasmatic, no gene assigned.
- Sb_Y (Intermediate Of M4) [extracellular space] <=> Sb_Y (Intermediate Of M4) [periplasm]. Sb_Y (Intermediate Of M4) diffusion extracellular to periplasm, no gene assigned.
- SCH 488128 [extracellular space] <=> SCH 488128 [periplasm]. SCH 488128 diffusion extracellular to periplasm, no gene assigned.
- H+ [periplasm] + SCH 488128 [periplasm] => H+ [cytosol] + SCH 488128 [cytosol]. Glucuronate transport in via proton symport SCH 488128, periplasmatic, no gene assigned.
- SCH 57871 Glucuronide [extracellular space] <=> SCH 57871 Glucuronide [periplasm]. SCH 57871 Glucuronide diffusion extracellular to periplasm, no gene assigned.

Subsystem: Transport, periplasmatic